Propanoate metabolism in Helicobacter pylori (strain Shi470)
Subsystem of Path2Models BMID000000141607, a genome-scale metabolic model of Helicobacter pylori (strain Shi470). It holds 6 reactions and 12 genes.
The model assigns no subsystems; reactions are grouped by the KEGG pathway of their KEGG reaction, so a group may be only a fragment of its pathway. Arrows are two-way because the pipeline did not curate directions.

- CoA + acetoacetyl-CoA(4-) <-> 2 acetyl-CoA(4-) in the intracellular. Acetyl-CoA:acetyl-CoA C-acetyltransferase (EC 2.3.1.16, 2.3.1.9), encoded by HPSH_03405. KEGG R00238.
- H(+) + malonyl-CoA(5-) + ADP + phosphate <-> acetyl-CoA(4-) + ATP + bicarbonate in the intracellular. Acetyl-CoA:carbon-dioxide ligase (ADP-forming) (EC 6.4.1.2), encoded by HPSH_04090 or HPSH_05005 or HPSH_05560 or HPSH_05565. KEGG R00742.
- (2S,3R)-3-hydroxybutane-1,2,3-tricarboxylate <-> (Z)-but-2-ene-1,2,3-tricarboxylate + H2O in the intracellular. (2S,3R)-3-Hydroxybutane-1,2,3-tricarboxylate hydro-lyase (EC 4.2.1.99), encoded by HPSH_02915. KEGG R04425.
- ATP + propionate <-> propanoyl phosphate + ADP in the intracellular. ATP:propanoate phosphotransferase (EC 2.7.2.1, 2.7.2.15), encoded by HPSH_04760. KEGG R01353.
- CoA + propanoyl phosphate <-> propionyl-CoA(4-) + phosphate in the intracellular. propanoyl-CoA:phosphate propanoyltransferase (EC 2.3.1.8, 2.3.1.n10), encoded by HPSH_04765. KEGG R00921.
- 2 H(+) + CO(2) + 2 reduced ferredoxin + propionyl-CoA(4-) <-> CoA + 2-oxobutanoate + 2 oxidized ferredoxin in the intracellular. 2-oxobutanoate:ferredoxin 2-oxidoreductase (CoA-propanoylating) (EC 1.2.7.1, 1.2.7.2), encoded by HPSH_05695 or HPSH_05700 or HPSH_05705 or HPSH_05710. KEGG R01199.

Genes: HPSH_03405, HPSH_04090, HPSH_05005, HPSH_05560, HPSH_05565, HPSH_04765, HPSH_02915, HPSH_04760, HPSH_05695, HPSH_05700, HPSH_05705, HPSH_05710